C_comes_ATCC27758 (cumbof/muODE): 8-amino-7-oxononanoate biosynthesis I
Organism: an organism or community that the file does not name
75 reactions and 5 genes.

1. Dodecanoyl-[acyl-carrier protein]:malonyl-CoA C-acyltransferase(decarboxylating, oxoacyl- and enoyl-reducing) (rxn05324_c0), EC 1.3.1.9
   H+ + NADH + (2E)-Dodecenoyl-[acp] → NAD + Dodecanoyl-ACP  (cytosol)
   Genes: NZ_DS499514_1_3 or NZ_DS499546_1_42
   KEGG R04724; MetaNetX MNXR109080

2. dodecanoyl-[acyl-carrier-protein]:malonyl-[acyl-carrier-protein] C-acyltransferase (decarboxylating) (rxn05345_c0), EC 2.3.1.179, 2.3.1.41
   H+ + Dodecanoyl-ACP + Malonyl-acyl-carrierprotein- → CO2 + 3-oxotetradecanoyl-acp + ACP  (cytosol)
   Genes: NZ_DS499514_1_3 or NZ_DS499546_1_41 or NZ_DS499546_1_44
   KEGG R04726; MetaNetX MNXR109082

3. (3R)-3-Hydroxytetradecanoyl-[acyl-carrier-protein]:NADP+ oxidoreductase (rxn05342_c0), EC 2.3.1.85, 2.3.1.86
   NADP + HMA ⇌ H+ + NADPH + 3-oxotetradecanoyl-acp  (cytosol)
   Genes: NZ_DS499514_1_3 or NZ_DS499546_1_43
   KEGG R04566; MetaNetX MNXR94944

4. (3R)-3-Hydroxybutanoyl-[acyl-carrier-protein] hydro-lyase (rxn05329_c0), EC 4.2.1.59
   (R)-3-Hydroxybutanoyl-[acyl-carrier protein] → H2O + But-2-enoyl-[acyl-carrier protein]  (cytosol)
   KEGG R04428; MetaNetX MNXR94886

5. Butyryl-[acyl-carrier protein]:malonyl-CoA C-acyltransferase(decarboxylating, oxoacyl- and enoyl-reducing) (rxn05322_c0), EC 1.3.1.9
   H+ + NADH + But-2-enoyl-[acyl-carrier protein] → NAD + Butyryl-ACP  (cytosol)
   Genes: NZ_DS499514_1_3 or NZ_DS499546_1_42
   KEGG R04429; MetaNetX MNXR108883

6. butyryl-[acyl-carrier protein]:malonyl-[acyl-carrier-protein] C-acyltransferase (decarboxylating) (rxn05346_c0), EC 2.3.1.179, 2.3.1.41
   H+ + Butyryl-ACP + Malonyl-acyl-carrierprotein- → CO2 + 3-Oxohexanoyl-[acp] + ACP  (cytosol)
   Genes: NZ_DS499514_1_3 or NZ_DS499546_1_41 or NZ_DS499546_1_44
   KEGG R04952; MetaNetX MNXR109245

7. (3R)-3-Hydroxyhexanoyl-[acyl-carrier-protein]:NADP+ oxidoreductase (rxn05337_c0), EC 2.3.1.85, 2.3.1.86
   NADP + D-3-Hydroxyhexanoyl-[acp] ⇌ H+ + NADPH + 3-Oxohexanoyl-[acp]  (cytosol)
   Genes: NZ_DS499514_1_3 or NZ_DS499546_1_43
   KEGG R04953; MetaNetX MNXR94952

8. 3-hydroxyacyl-[acyl-carrier-protein] dehydratase (n-C4:0) (rxn07981_c0), EC 4.2.1.59
   (R)-3-Hydroxyacyl-[acyl-carrier protein] ⇌ H2O + But-2-enoyl-[acyl-carrier protein]  (cytosol)

9. (3R)-3-Hydroxybutanoyl-[acyl-carrier-protein] hydro-lyase (rxn05330_c0), EC 2.3.1.85, 2.3.1.86
   D-3-Hydroxyhexanoyl-[acp] ⇌ H2O + (2E)-Hexenoyl-[acp]  (cytosol)
   Genes: NZ_DS499514_1_3
   KEGG R04954; MetaNetX MNXR94887

10. Hexanoyl-[acyl-carrier protein]:malonyl-CoA C-acyltransferase(decarboxylating, oxoacyl- and enoyl-reducing) (rxn05326_c0), EC 1.3.1.9
   H+ + NADH + (2E)-Hexenoyl-[acp] → NAD + Hexanoyl-ACP  (cytosol)
   Genes: NZ_DS499514_1_3 or NZ_DS499546_1_42
   KEGG R04955; MetaNetX MNXR109246

11. hexanoyl-[acyl-carrier protein]:malonyl-[acyl-carrier-protein] C-acyltransferase (decarboxylating) (rxn05350_c0), EC 2.3.1.179, 2.3.1.41
   H+ + Hexanoyl-ACP + Malonyl-acyl-carrierprotein- → CO2 + 3-oxooctanoyl-acp + ACP  (cytosol)
   Genes: NZ_DS499514_1_3 or NZ_DS499546_1_41 or NZ_DS499546_1_44
   KEGG R04957; MetaNetX MNXR109248

12. (3R)-3-Hydroxyoctanoyl-[acyl-carrier-protein]:NADP+ oxidoreductase (rxn05341_c0), EC 2.3.1.85, 2.3.1.86
   NADP + (R)-3-Hydroxyoctanoyl-[acyl-carrier protein] ⇌ H+ + NADPH + 3-oxooctanoyl-acp  (cytosol)
   Genes: NZ_DS499514_1_3 or NZ_DS499546_1_43
   KEGG R04536; MetaNetX MNXR94953

13. (3R)-3-Hydroxypalmitoyl-[acyl-carrier-protein] hydro-lyase (rxn05332_c0), EC 2.3.1.85, 2.3.1.86
   R-3-hydroxypalmitoyl-acyl-carrierprotein- ⇌ H2O + (2E)-Hexadecenoyl-[acp]  (cytosol)
   Genes: NZ_DS499514_1_3
   KEGG R04544; MetaNetX MNXR94881

14. Hexadecanoyl-[acyl-carrier protein]:malonyl-CoA C-acyltransferase(decarboxylating, oxoacyl- and enoyl-reducing) (rxn05328_c0), EC 1.3.1.9
   H+ + NADH + (2E)-Hexadecenoyl-[acp] → NAD + hexadecanoyl-acp  (cytosol)
   Genes: NZ_DS499514_1_3 or NZ_DS499546_1_42
   KEGG R04969; MetaNetX MNXR109258

15. trans hexadecenoyl-[acp] reductase (rxn08392_c0), EC 1.3.1.9
   H+ + NADH + (2E)-Hexadecenoyl-[acp] → NAD + Palmitoyl-ACP  (cytosol)
   Genes: NZ_DS499546_1_42

16. 3-oxoacyl-[acyl-carrier-protein] synthase (n-C18:0) (rxn08001_c0), EC 2.3.1.179, 2.3.1.41
   H+ + Malonyl-acyl-carrierprotein- + Palmitoyl-ACP → CO2 + ACP + 3-Oxooctadecanoyl-[acyl-carrier protein]  (cytosol)
   Genes: NZ_DS499546_1_44

17. 3-oxoacyl-[acyl-carrier-protein] reductase (n-C18:0) (rxn07992_c0), EC 1.1.1.100
   H+ + NADPH + 3-Oxooctadecanoyl-[acyl-carrier protein] ⇌ NADP + R-3-Hydroxyoctadecanoyl-acyl-carrierprotein-  (cytosol)
   Genes: NZ_DS499546_1_43

18. 3-hydroxyacyl-[acyl-carrier-protein] dehydratase (n-C18:0) (rxn07979_c0), EC 4.2.1.59
   R-3-Hydroxyoctadecanoyl-acyl-carrierprotein- → H2O + trans-octadec-2-enoyl-[acyl-carrier protein]  (cytosol)
   KEGG R07764; MetaNetX MNXR94883

19. (3R)-3-Hydroxybutanoyl-[acyl-carrier-protein] hydro-lyase (rxn05334_c0), EC 2.3.1.85, 2.3.1.86
   (R)-3-Hydroxyoctanoyl-[acyl-carrier protein] → H2O + (2E)-Octenoyl-[acp]  (cytosol)
   Genes: NZ_DS499514_1_3
   KEGG R04537; MetaNetX MNXR94888

20. Octanoyl-[acyl-carrier protein]:malonyl-CoA C-acyltransferase(decarboxylating, oxoacyl- and enoyl-reducing) (rxn05325_c0), EC 1.3.1.9
   H+ + NADH + (2E)-Octenoyl-[acp] → NAD + Octanoyl-ACP  (cytosol)
   Genes: NZ_DS499514_1_3 or NZ_DS499546_1_42
   KEGG R04958; MetaNetX MNXR109249

21. Octanoyl-[acyl-carrier protein]:malonyl-[acyl-carrier-protein] C-acyltransferase (decarboxylating) (rxn05343_c0), EC 2.3.1.179, 2.3.1.41
   H+ + Octanoyl-ACP + Malonyl-acyl-carrierprotein- → CO2 + 3-oxodecanoyl-acp + ACP  (cytosol)
   Genes: NZ_DS499514_1_3 or NZ_DS499546_1_41 or NZ_DS499546_1_44
   KEGG R04960; MetaNetX MNXR109251

22. (3R)-3-Hydroxydecanoyl-[acyl-carrier-protein]:NADP+ oxidoreductase (rxn05338_c0), EC 2.3.1.85, 2.3.1.86
   H+ + NADPH + 3-oxodecanoyl-acp → NADP + (R)-3-Hydroxydecanoyl-[acyl-carrier protein]  (cytosol)
   Genes: NZ_DS499514_1_3 or NZ_DS499546_1_43
   KEGG R04534; MetaNetX MNXR94941

23. (3R)-3-Hydroxybutanoyl-[acyl-carrier-protein] hydro-lyase (rxn05333_c0), EC 2.3.1.85, 2.3.1.86
   (R)-3-Hydroxydecanoyl-[acyl-carrier protein] ⇌ H2O + (2E)-Decenoyl-[acp]  (cytosol)
   Genes: NZ_DS499514_1_3
   KEGG R04535; MetaNetX MNXR94876

24. Decanoyl-[acyl-carrier protein]:malonyl-CoA C-acyltransferase(decarboxylating, oxoacyl- and enoyl-reducing) (rxn05327_c0), EC 1.3.1.9
   H+ + NADH + (2E)-Decenoyl-[acp] → NAD + Decanoyl-ACP  (cytosol)
   Genes: NZ_DS499514_1_3 or NZ_DS499546_1_42
   KEGG R04961; MetaNetX MNXR109252

25. Decanoyl-[acyl-carrier protein]:malonyl-[acyl-carrier-protein] C-acyltransferase (decarboxylating) (rxn05348_c0), EC 2.3.1.179, 2.3.1.41
   H+ + Decanoyl-ACP + Malonyl-acyl-carrierprotein- → CO2 + 3-oxododecanoyl-acp + ACP  (cytosol)
   Genes: NZ_DS499514_1_3 or NZ_DS499546_1_41 or NZ_DS499546_1_44
   KEGG R04963; MetaNetX MNXR109254

26. (3R)-3-Hydroxydodecanoyl-[acyl-carrier-protein]:NADP+ oxidoreductase (rxn05340_c0), EC 2.3.1.85, 2.3.1.86
   NADP + D-3-Hydroxydodecanoyl-[acp] ⇌ H+ + NADPH + 3-oxododecanoyl-acp  (cytosol)
   Genes: NZ_DS499514_1_3 or NZ_DS499546_1_43
   KEGG R04964; MetaNetX MNXR94942

27. (3R)-3-Hydroxypalmitoyl-[acyl-carrier-protein] hydro-lyase (rxn05335_c0), EC 2.3.1.85, 2.3.1.86
   HMA ⇌ H2O + (2E)-Tetradecenoyl-[acp]  (cytosol)
   Genes: NZ_DS499514_1_3
   KEGG R04568; MetaNetX MNXR94879

28. Tetradecanoyl-[acyl-carrier protein]:malonyl-CoA C-acyltransferase(decarboxylating, oxoacyl- and enoyl-reducing) (rxn05323_c0), EC 1.3.1.9
   H+ + NADH + (2E)-Tetradecenoyl-[acp] → NAD + Myristoyl-ACP  (cytosol)
   Genes: NZ_DS499514_1_3 or NZ_DS499546_1_42
   KEGG R04966; MetaNetX MNXR109255

29. Tetradecanoyl-[acyl-carrier protein]:malonyl-[acyl-carrier-protein] C-acyltransferase (decarboxylating) (rxn05344_c0), EC 2.3.1.179, 2.3.1.41
   H+ + Myristoyl-ACP + Malonyl-acyl-carrierprotein- → CO2 + 3-oxohexadecanoyl-acp + ACP  (cytosol)
   Genes: NZ_DS499514_1_3 or NZ_DS499546_1_41 or NZ_DS499546_1_44
   KEGG R04968; MetaNetX MNXR109257

30. (3R)-3-Hydroxypalmitoyl-[acyl-carrier-protein]:NADP+ oxidoreductase (rxn05336_c0), EC 2.3.1.85, 2.3.1.86
   NADP + R-3-hydroxypalmitoyl-acyl-carrierprotein- ⇌ H+ + NADPH + 3-oxohexadecanoyl-acp  (cytosol)
   Genes: NZ_DS499514_1_3 or NZ_DS499546_1_43
   KEGG R04543; MetaNetX MNXR94946

31. (3R)-3-Hydroxybutanoyl-[acyl-carrier protein]:NADP+ oxidoreductase (rxn05339_c0), EC 2.3.1.85, 2.3.1.86
   NADP + (R)-3-Hydroxybutanoyl-[acyl-carrier protein] ⇌ H+ + NADPH + Acetoacetyl-ACP  (cytosol)
   Genes: NZ_DS499514_1_3 or NZ_DS499546_1_43
   KEGG R04533; MetaNetX MNXR94951

32. Acyl-[acyl-carrier-protein]:malonyl-[acyl-carrier-protein] C-acyltransferase (decarboxylating) (rxn05347_c0), EC 2.3.1.179, 2.3.1.41
   H+ + Malonyl-acyl-carrierprotein- + Acetyl-ACP → CO2 + Acetoacetyl-ACP + ACP  (cytosol)
   Genes: NZ_DS499514_1_3 or NZ_DS499546_1_41 or NZ_DS499546_1_44
   KEGG R04355; MetaNetX MNXR100912

33. 4-methyl-3-oxo-hexanoyl-ACP:NADP+ oxidoreductase (rxn05360_c0), EC 1.1.1.100
   H+ + NADPH + 4-methyl-3-oxo-hexanoyl-ACP ⇌ NADP + 4-methyl-3-hydroxy-hexanoyl-ACP  (cytosol)
   Genes: NZ_DS499546_1_43

34. 6-methyl-3-oxo-octanoyl-ACP:NADP+ oxidoreductase (rxn05364_c0), EC 1.1.1.100
   H+ + NADPH + 6-methyl-3-oxo-octanoyl-ACP ⇌ NADP + 6-methyl-3-hydroxy-octanoyl-ACP  (cytosol)
   Genes: NZ_DS499546_1_43

35. 8-methyl-3-oxo-decanoyl-ACP:NADP+ oxidoreductase (rxn05368_c0), EC 1.1.1.100
   H+ + NADPH + 8-methyl-3-oxo-decanoyl-ACP ⇌ NADP + 8-methyl-3-hydroxy-decanoyl-ACP  (cytosol)
   Genes: NZ_DS499546_1_43

36. 10-methyl-3-oxo-dodecanoyl-ACP:NADP+ oxidoreductase (rxn05372_c0), EC 1.1.1.100
   H+ + NADPH + 10-methyl-3-oxo-dodecanoyl-ACP ⇌ NADP + 10-methyl-3-hydroxy-dodecanoyl-ACP  (cytosol)
   Genes: NZ_DS499546_1_43

37. 12-methyl-3-oxo-tetra-decanoyl-ACP:NADP+ oxidoreductase (rxn05376_c0), EC 1.1.1.100
   H+ + NADPH + 12-methyl-3-oxo-tetra-decanoyl-ACP ⇌ NADP + 12-methyl-3-hydroxy-tetra-decanoyl-ACP  (cytosol)
   Genes: NZ_DS499546_1_43

38. 14-methyl-3-oxo-hexa-decanoyl-ACP:NADP+ oxidoreductase (rxn05380_c0), EC 1.1.1.100
   H+ + NADPH + 14-methyl-3-oxo-hexa-decanoyl-ACP ⇌ NADP + 14-methyl-3-hydroxy-hexa-decanoyl-ACP  (cytosol)
   Genes: NZ_DS499546_1_43

39. 5-methyl-3-oxo-hexanoyl-ACP:NADP+ oxidoreductase (rxn05385_c0), EC 1.1.1.100
   H+ + NADPH + 5-methyl-3-oxo-hexanoyl-ACP ⇌ NADP + 5-methyl-3-hydroxy-hexanoyl-ACP  (cytosol)
   Genes: NZ_DS499546_1_43

40. 7-methyl-3-oxo-octanoyl-ACP:NADP+ oxidoreductase (rxn05389_c0), EC 1.1.1.100
   H+ + NADPH + 7-methyl-3-oxo-octanoyl-ACP ⇌ NADP + 7-methyl-3-hydroxy-octanoyl-ACP  (cytosol)
   Genes: NZ_DS499546_1_43

41. 9-methyl-3-oxo-decanoyl-ACP:NADP+ oxidoreductase (rxn05393_c0), EC 1.1.1.100
   H+ + NADPH + 9-methyl-3-oxo-decanoyl-ACP ⇌ NADP + 9-methyl-3-hydroxy-decanoyl-ACP  (cytosol)
   Genes: NZ_DS499546_1_43

42. 11-methyl-3-oxo-dodecanoyl-ACP:NADP+ oxidoreductase (rxn05397_c0), EC 1.1.1.100
   H+ + NADPH + 11-methyl-3-oxo-dodecanoyl-ACP ⇌ NADP + 11-methyl-3-hydroxy-dodecanoyl-ACP  (cytosol)
   Genes: NZ_DS499546_1_43

43. 13-methyl-3-oxo-tetra-decanoyl-ACP:NADP+ oxidoreductase (rxn05401_c0), EC 1.1.1.100
   H+ + NADPH + 13-methyl-3-oxo-tetra-decanoyl-ACP ⇌ NADP + 13-methyl-3-hydroxy-tetra-decanoyl-ACP  (cytosol)
   Genes: NZ_DS499546_1_43

44. 15-methyl-3-oxo-hexa-decanoyl-ACP:NADP+ oxidoreductase (rxn05405_c0), EC 1.1.1.100
   H+ + NADPH + 15-methyl-3-oxo-hexa-decanoyl-ACP ⇌ NADP + 15-methyl-3-hydroxy-hexa-decanoyl-ACP  (cytosol)
   Genes: NZ_DS499546_1_43

45. 4-methyl-3-oxo-pentanoyl-ACP:NADP+ oxidoreductase (rxn05410_c0), EC 1.1.1.100
   H+ + NADPH + 4-methyl-3-oxo-pentanoyl-ACP ⇌ NADP + 4-methyl-3-hydroxy-pentanoyl-ACP  (cytosol)
   Genes: NZ_DS499546_1_43

46. 6-methyl-3-oxo-heptanoyl-ACP:NADP+ oxidoreductase (rxn05414_c0), EC 1.1.1.100
   H+ + NADPH + 6-methyl-3-oxo-heptanoyl-ACP ⇌ NADP + 6-methyl-3-hydroxy-heptanoyl-ACP  (cytosol)
   Genes: NZ_DS499546_1_43

47. 8-methyl-3-oxo-nonanoyl-ACP:NADP+ oxidoreductase (rxn05418_c0), EC 1.1.1.100
   H+ + NADPH + 8-methyl-3-oxo-nonanoyl-ACP ⇌ NADP + 8-methyl-3-hydroxy-nonanoyl-ACP  (cytosol)
   Genes: NZ_DS499546_1_43

48. 10-methyl-3-oxo-undecanoyl-ACP:NADP+ oxidoreductase (rxn05422_c0), EC 1.1.1.100
   H+ + NADPH + 10-methyl-3-oxo-undecanoyl-ACP ⇌ NADP + 10-methyl-3-hydroxy-undecanoyl-ACP  (cytosol)
   Genes: NZ_DS499546_1_43

49. 12-methyl-3-oxo-tridecanoyl-ACP:NADP+ oxidoreductase (rxn05426_c0), EC 1.1.1.100
   H+ + NADPH + 12-methyl-3-oxo-tridecanoyl-ACP ⇌ NADP + 12-methyl-3-hydroxy-tridecanoyl-ACP  (cytosol)
   Genes: NZ_DS499546_1_43

50. 14-methyl-3-oxo-pentadecanoyl-ACP:NADP+ oxidoreductase (rxn05430_c0), EC 1.1.1.100
   H+ + NADPH + 14-methyl-3-oxo-pentadecanoyl-ACP ⇌ NADP + 14-methyl-3-hydroxy-pentadecanoyl-ACP  (cytosol)
   Genes: NZ_DS499546_1_43

51. 3-Hydroxyoctodecanoyl-ACP:NADP+ oxidoreductase (rxn05461_c0), EC 1.1.1.100
   H+ + NADPH + 3-Oxooctodecanoyl-ACP ⇌ NADP + 3-Hydroxyoctodecanoyl-ACP  (cytosol)
   Genes: NZ_DS499546_1_43

52. acyl-[acyl-carrier-protein]:NAD+ oxidoreductase (rxn05994_c0), EC 1.3.1.9
   H+ + NADH + trans-2,3-Dehydroacyl-[acyl-carrier protein] → NAD + Acyl-[acyl-carrier protein]  (cytosol)
   Genes: NZ_DS499546_1_42
   KEGG R01403; MetaNetX MNXR106970

53. (3R)-3-Hydroxypalmitoyl-[acyl-carrier protein] hydro-lyase (rxn06698_c0), EC 4.2.1.59
   R-3-hydroxypalmitoyl-acyl-carrierprotein- ⇌ H2O + 2-Hexadecenoyl-[acyl-carrier protein]  (cytosol)

54. rxn07579 (rxn07579_c0), EC 1.3.1.9
   H+ + NADH + (2E)-Octadecenoyl-[acp] → NAD + Stearoyl-[acyl-carrier protein]  (cytosol)
   Genes: NZ_DS499546_1_42
   KEGG R07765; MetaNetX MNXR111353

55. 3-oxoacyl-[acyl-carrier-protein] synthase (n-C12:1) (rxn07997_c0), EC 2.3.1.179, 2.3.1.41
   H+ + Malonyl-acyl-carrierprotein- + cis-dec-3-enoyl-[acyl-carrier protein] → CO2 + ACP + 3-oxo-cis-dodec-5-enoyl-[acyl-carrier protein]  (cytosol)
   Genes: NZ_DS499546_1_44

56. 3-oxoacyl-[acyl-carrier-protein] reductase (n-C12:1) (rxn07987_c0), EC 1.1.1.100
   H+ + NADPH + 3-oxo-cis-dodec-5-enoyl-[acyl-carrier protein] ⇌ NADP + (R)-3-hydroxy-cis-dodec-5-enoyl-[acyl-carrier protein]  (cytosol)
   Genes: NZ_DS499546_1_43

57. 3-hydroxyacyl-[acyl-carrier-protein] dehydratase (n-C12:1) (rxn07976_c0), EC 4.2.1.59
   (R)-3-hydroxy-cis-dodec-5-enoyl-[acyl-carrier protein] → H2O + trans-3-cis-5-dodecenoyl-[acyl-carrier protein]  (cytosol)

58. enoyl-[acyl-carrier-protein] reductase (NADH) (n-C12:1) (rxn08386_c0), EC 1.3.1.9
   H+ + NADH + trans-3-cis-5-dodecenoyl-[acyl-carrier protein] ⇌ NAD + cis-dodec-5-enoyl-[acyl-carrier protein]  (cytosol)
   Genes: NZ_DS499546_1_42

59. 3-oxoacyl-[acyl-carrier-protein] synthase (n-C14:1) (rxn07998_c0), EC 2.3.1.179, 2.3.1.41
   H+ + Malonyl-acyl-carrierprotein- + cis-dodec-5-enoyl-[acyl-carrier protein] → CO2 + ACP + 3-oxo-cis-myristol-7-eoyl-[acyl-carrier protein]  (cytosol)
   Genes: NZ_DS499546_1_44

60. 3-oxoacyl-[acyl-carrier-protein] reductase (n-C14:1) (rxn07989_c0), EC 1.1.1.100
   H+ + NADPH + 3-oxo-cis-myristol-7-eoyl-[acyl-carrier protein] ⇌ NADP + (R)-3-hydroxy-cis-myristol-7-eoyl-[acyl-carrier protein]  (cytosol)
   Genes: NZ_DS499546_1_43

61. 3-hydroxyacyl-[acyl-carrier-protein] dehydratase (n-C14:1) (rxn07977_c0), EC 4.2.1.59
   (R)-3-hydroxy-cis-myristol-7-eoyl-[acyl-carrier protein] → H2O + trans-3-cis-7-myristoleoyl-[acyl-carrier protein]  (cytosol)

62. enoyl-[acyl-carrier-protein] reductase (NADH) (n-C14:1) (rxn08390_c0), EC 1.3.1.9
   H+ + NADH + trans-3-cis-7-myristoleoyl-[acyl-carrier protein] ⇌ NAD + Tetradecenoyl-ACP  (cytosol)
   Genes: NZ_DS499546_1_42

63. 3-oxoacyl-[acyl-carrier-protein] synthase (n-C16:1) (rxn08000_c0), EC 2.3.1.179, 2.3.1.41
   H+ + Malonyl-acyl-carrierprotein- + Tetradecenoyl-ACP → CO2 + ACP + 3-oxo-cis-palm-9-eoyl-[acyl-carrier protein]  (cytosol)
   Genes: NZ_DS499546_1_44

64. 3-oxoacyl-[acyl-carrier-protein] reductase (n-C16:1) (rxn07991_c0), EC 1.1.1.100
   H+ + NADPH + 3-oxo-cis-palm-9-eoyl-[acyl-carrier protein] ⇌ NADP + (R)-3-hydroxy-cis-palm-9-eoyl-[acyl-carrier protein]  (cytosol)
   Genes: NZ_DS499546_1_43

65. 3-hydroxyacyl-[acyl-carrier-protein] dehydratase (n-C16:1) (rxn07978_c0), EC 4.2.1.59
   (R)-3-hydroxy-cis-palm-9-eoyl-[acyl-carrier protein] → H2O + trans-3-cis-9-palmitoleoyl-[acyl-carrier protein]  (cytosol)

66. enoyl-[acyl-carrier-protein] reductase (NADH) (n-C16:1) (rxn08394_c0), EC 1.3.1.9
   H+ + NADH + trans-3-cis-9-palmitoleoyl-[acyl-carrier protein] ⇌ NAD + Hexadecenoyl-ACP  (cytosol)
   Genes: NZ_DS499546_1_42

67. 3-oxoacyl-[acyl-carrier-protein] synthase (n-C18:1) (rxn08002_c0), EC 2.3.1.179, 2.3.1.41
   H+ + Malonyl-acyl-carrierprotein- + Hexadecenoyl-ACP → CO2 + ACP + 3-oxo-cis-vacc-11-enoyl-[acyl-carrier protein]  (cytosol)
   Genes: NZ_DS499546_1_44

68. 3-oxoacyl-[acyl-carrier-protein] reductase (n-C18:1) (rxn07993_c0), EC 1.1.1.100
   H+ + NADPH + 3-oxo-cis-vacc-11-enoyl-[acyl-carrier protein] ⇌ NADP + (R)-3-hydroxy-cis-vacc-11-enoyl-[acyl-carrier protein]  (cytosol)
   Genes: NZ_DS499546_1_43

69. 3-hydroxyacyl-[acyl-carrier-protein] dehydratase (n-C18:1) (rxn07980_c0), EC 4.2.1.59
   (R)-3-hydroxy-cis-vacc-11-enoyl-[acyl-carrier protein] → H2O + trans-3-cis-11-vacceoyl-[acyl-carrier protein]  (cytosol)

70. enoyl-[acyl-carrier-protein] reductase (NADH) (n-C18:1) (rxn08398_c0), EC 1.3.1.9
   H+ + NADH + trans-3-cis-11-vacceoyl-[acyl-carrier protein] ⇌ NAD + Octadecenoyl-ACP  (cytosol)
   Genes: NZ_DS499546_1_42

71. b-ketoacyl synthetase (Iso-C14:0) (rxn13667_c0), EC 2.3.1.179, 2.3.1.41
   12 H+ + 8 NADPH + 4 Malonyl-acyl-carrierprotein- + Iso-C6:0 ACP → 4 CO2 + 4 H2O + 8 NADP + 4 ACP + Iso-C14:0 ACP  (cytosol)
   Genes: NZ_DS499546_1_44

72. b-ketoacyl synthetase (Iso-C15:0) (rxn13668_c0), EC 2.3.1.179, 2.3.1.41
   12 H+ + 8 NADPH + 4 Malonyl-acyl-carrierprotein- + Iso-C7:0 ACP → 4 CO2 + 4 H2O + 8 NADP + 4 ACP + iso-C15:0 ACP  (cytosol)
   Genes: NZ_DS499546_1_44

73. b-ketoacyl synthetase (C15:0) (rxn13669_c0), EC 2.3.1.179, 2.3.1.41
   15 H+ + 10 NADPH + 5 Malonyl-acyl-carrierprotein- + Fatty Acid (n-C5:0 ACP) → 5 CO2 + 5 H2O + 10 NADP + 5 ACP + pentadecanoyl-ACP (n-C15:0ACP)  (cytosol)
   Genes: NZ_DS499546_1_44

74. b-ketoacyl synthetase (Iso-C16:0) (rxn13671_c0), EC 2.3.1.179, 2.3.1.41
   15 H+ + 10 NADPH + 5 Malonyl-acyl-carrierprotein- + Iso-C6:0 ACP → 5 CO2 + 5 H2O + 10 NADP + 5 ACP + Iso-C16:0 ACP  (cytosol)
   Genes: NZ_DS499546_1_44

75. b-ketoacyl synthetase (C17:0) (rxn13673_c0), EC 2.3.1.179, 2.3.1.41
   18 H+ + 12 NADPH + 6 Malonyl-acyl-carrierprotein- + Fatty Acid (n-C5:0 ACP) → 6 CO2 + 6 H2O + 12 NADP + 6 ACP + heptadecanoyl-ACP (n-C17:0ACP)  (cytosol)
   Genes: NZ_DS499546_1_44